modelSCE_EST (edkerk/pcSecYeastSpecies): Reactions with no subsystem (part 95 of 132)
Organism: Saccharomyces cerevisiae S288C
21264 reactions and 874 genes.

18271. r_YDR483W_peptide_translation
   1774 H2O + 887 ATP + 887 GTP + 32 Ala-tRNA(Ala) + 13 Arg-tRNA(Arg) + 27 Asn-tRNA(Asn) + 26 Asp-tRNA(Asp) + 8 Cys-tRNA(Cys) + 13 Gln-tRNA(Gln) + 38 Glu-tRNA(Glu) + 18 Gly-tRNA(Gly) + 10 His-tRNA(His) + 23 Ile-tRNA(Ile) + 32 Leu-tRNA(Leu) + 36 Lys-tRNA(Lys) + 8 Met-tRNA(Met) + 26 Phe-tRNA(Phe) + 20 Pro-tRNA(Pro) + 34 Ser-tRNA(Ser) + 20 Thr-tRNA(Thr) + 12 Trp-tRNA(Trp) + 28 Tyr-tRNA(Tyr) + 19 Val-tRNA(Val) -> 1774 H+ + 1774 phosphate + 887 ADP + 887 GDP + 32 tRNA(Ala) + 13 tRNA(Arg) + 27 tRNA(Asn) + 26 tRNA(Asp) + 8 tRNA(Cys) + 13 tRNA(Gln) + 38 tRNA(Glu) + 18 tRNA(Gly) + 10 tRNA(His) + 23 tRNA(Ile) + 32 tRNA(Leu) + 36 tRNA(Lys) + 8 tRNA(Met) + 26 tRNA(Phe) + 20 tRNA(Pro) + 34 tRNA(Ser) + 20 tRNA(Thr) + 12 tRNA(Trp) + 28 tRNA(Tyr) + 19 tRNA(Val) + YDR483W_peptide  (cytoplasm)

18272. r_YDR487C_peptide_translation
   838 H2O + 419 ATP + 419 GTP + 19 Ala-tRNA(Ala) + 10 Arg-tRNA(Arg) + 7 Asn-tRNA(Asn) + 17 Asp-tRNA(Asp) + 6 Cys-tRNA(Cys) + 8 Gln-tRNA(Gln) + 11 Glu-tRNA(Glu) + 17 Gly-tRNA(Gly) + 7 His-tRNA(His) + 12 Ile-tRNA(Ile) + 18 Leu-tRNA(Leu) + 11 Lys-tRNA(Lys) + 9 Met-tRNA(Met) + 7 Phe-tRNA(Phe) + 8 Pro-tRNA(Pro) + 13 Ser-tRNA(Ser) + 14 Thr-tRNA(Thr) + 3 Tyr-tRNA(Tyr) + 12 Val-tRNA(Val) -> 838 H+ + 838 phosphate + 419 ADP + 419 GDP + 19 tRNA(Ala) + 10 tRNA(Arg) + 7 tRNA(Asn) + 17 tRNA(Asp) + 6 tRNA(Cys) + 8 tRNA(Gln) + 11 tRNA(Glu) + 17 tRNA(Gly) + 7 tRNA(His) + 12 tRNA(Ile) + 18 tRNA(Leu) + 11 tRNA(Lys) + 9 tRNA(Met) + 7 tRNA(Phe) + 8 tRNA(Pro) + 13 tRNA(Ser) + 14 tRNA(Thr) + 3 tRNA(Tyr) + 12 tRNA(Val) + YDR487C_peptide  (cytoplasm)

18273. r_YDR497C_peptide_translation
   2342 H2O + 1171 ATP + 1171 GTP + 44 Ala-tRNA(Ala) + 19 Arg-tRNA(Arg) + 21 Asn-tRNA(Asn) + 20 Asp-tRNA(Asp) + 9 Cys-tRNA(Cys) + 20 Gln-tRNA(Gln) + 27 Glu-tRNA(Glu) + 51 Gly-tRNA(Gly) + 8 His-tRNA(His) + 60 Ile-tRNA(Ile) + 53 Leu-tRNA(Leu) + 24 Lys-tRNA(Lys) + 14 Met-tRNA(Met) + 37 Phe-tRNA(Phe) + 19 Pro-tRNA(Pro) + 49 Ser-tRNA(Ser) + 44 Thr-tRNA(Thr) + 8 Trp-tRNA(Trp) + 15 Tyr-tRNA(Tyr) + 43 Val-tRNA(Val) -> 2342 H+ + 2342 phosphate + 1171 ADP + 1171 GDP + 44 tRNA(Ala) + 19 tRNA(Arg) + 21 tRNA(Asn) + 20 tRNA(Asp) + 9 tRNA(Cys) + 20 tRNA(Gln) + 27 tRNA(Glu) + 51 tRNA(Gly) + 8 tRNA(His) + 60 tRNA(Ile) + 53 tRNA(Leu) + 24 tRNA(Lys) + 14 tRNA(Met) + 37 tRNA(Phe) + 19 tRNA(Pro) + 49 tRNA(Ser) + 44 tRNA(Thr) + 8 tRNA(Trp) + 15 tRNA(Tyr) + 43 tRNA(Val) + YDR497C_peptide  (cytoplasm)

18274. r_YDR502C_peptide_translation
   1542 H2O + 771 ATP + 771 GTP + 34 Ala-tRNA(Ala) + 15 Arg-tRNA(Arg) + 6 Asn-tRNA(Asn) + 34 Asp-tRNA(Asp) + 5 Cys-tRNA(Cys) + 17 Gln-tRNA(Gln) + 22 Glu-tRNA(Glu) + 31 Gly-tRNA(Gly) + 6 His-tRNA(His) + 27 Ile-tRNA(Ile) + 29 Leu-tRNA(Leu) + 30 Lys-tRNA(Lys) + 8 Met-tRNA(Met) + 13 Phe-tRNA(Phe) + 16 Pro-tRNA(Pro) + 24 Ser-tRNA(Ser) + 24 Thr-tRNA(Thr) + 4 Trp-tRNA(Trp) + 15 Tyr-tRNA(Tyr) + 25 Val-tRNA(Val) -> 1542 H+ + 1542 phosphate + 771 ADP + 771 GDP + 34 tRNA(Ala) + 15 tRNA(Arg) + 6 tRNA(Asn) + 34 tRNA(Asp) + 5 tRNA(Cys) + 17 tRNA(Gln) + 22 tRNA(Glu) + 31 tRNA(Gly) + 6 tRNA(His) + 27 tRNA(Ile) + 29 tRNA(Leu) + 30 tRNA(Lys) + 8 tRNA(Met) + 13 tRNA(Phe) + 16 tRNA(Pro) + 24 tRNA(Ser) + 24 tRNA(Thr) + 4 tRNA(Trp) + 15 tRNA(Tyr) + 25 tRNA(Val) + YDR502C_peptide  (cytoplasm)

18275. r_YDR503C_peptide_translation
   1102 H2O + 551 ATP + 551 GTP + 8 Ala-tRNA(Ala) + 14 Arg-tRNA(Arg) + 10 Asn-tRNA(Asn) + 16 Asp-tRNA(Asp) + 10 Cys-tRNA(Cys) + 5 Gln-tRNA(Gln) + 8 Glu-tRNA(Glu) + 12 Gly-tRNA(Gly) + 7 His-tRNA(His) + 23 Ile-tRNA(Ile) + 34 Leu-tRNA(Leu) + 15 Lys-tRNA(Lys) + 11 Met-tRNA(Met) + 15 Phe-tRNA(Phe) + 11 Pro-tRNA(Pro) + 24 Ser-tRNA(Ser) + 13 Thr-tRNA(Thr) + 7 Trp-tRNA(Trp) + 10 Tyr-tRNA(Tyr) + 22 Val-tRNA(Val) -> 1102 H+ + 1102 phosphate + 551 ADP + 551 GDP + 8 tRNA(Ala) + 14 tRNA(Arg) + 10 tRNA(Asn) + 16 tRNA(Asp) + 10 tRNA(Cys) + 5 tRNA(Gln) + 8 tRNA(Glu) + 12 tRNA(Gly) + 7 tRNA(His) + 23 tRNA(Ile) + 34 tRNA(Leu) + 15 tRNA(Lys) + 11 tRNA(Met) + 15 tRNA(Phe) + 11 tRNA(Pro) + 24 tRNA(Ser) + 13 tRNA(Thr) + 7 tRNA(Trp) + 10 tRNA(Tyr) + 22 tRNA(Val) + YDR503C_peptide  (cytoplasm)

18276. r_YDR508C_peptide_translation
   2658 H2O + 1329 ATP + 1329 GTP + 54 Ala-tRNA(Ala) + 27 Arg-tRNA(Arg) + 29 Asn-tRNA(Asn) + 26 Asp-tRNA(Asp) + 13 Cys-tRNA(Cys) + 21 Gln-tRNA(Gln) + 35 Glu-tRNA(Glu) + 53 Gly-tRNA(Gly) + 10 His-tRNA(His) + 50 Ile-tRNA(Ile) + 57 Leu-tRNA(Leu) + 36 Lys-tRNA(Lys) + 20 Met-tRNA(Met) + 38 Phe-tRNA(Phe) + 24 Pro-tRNA(Pro) + 55 Ser-tRNA(Ser) + 27 Thr-tRNA(Thr) + 13 Trp-tRNA(Trp) + 26 Tyr-tRNA(Tyr) + 50 Val-tRNA(Val) -> 2658 H+ + 2658 phosphate + 1329 ADP + 1329 GDP + 54 tRNA(Ala) + 27 tRNA(Arg) + 29 tRNA(Asn) + 26 tRNA(Asp) + 13 tRNA(Cys) + 21 tRNA(Gln) + 35 tRNA(Glu) + 53 tRNA(Gly) + 10 tRNA(His) + 50 tRNA(Ile) + 57 tRNA(Leu) + 36 tRNA(Lys) + 20 tRNA(Met) + 38 tRNA(Phe) + 24 tRNA(Pro) + 55 tRNA(Ser) + 27 tRNA(Thr) + 13 tRNA(Trp) + 26 tRNA(Tyr) + 50 tRNA(Val) + YDR508C_peptide  (cytoplasm)

18277. r_YDR513W_peptide_translation
   578 H2O + 289 ATP + 289 GTP + 9 Ala-tRNA(Ala) + 2 Arg-tRNA(Arg) + 8 Asn-tRNA(Asn) + 5 Asp-tRNA(Asp) + 2 Cys-tRNA(Cys) + 6 Gln-tRNA(Gln) + 11 Glu-tRNA(Glu) + 7 Gly-tRNA(Gly) + 2 His-tRNA(His) + 13 Ile-tRNA(Ile) + 15 Leu-tRNA(Leu) + 14 Lys-tRNA(Lys) + 4 Met-tRNA(Met) + 7 Phe-tRNA(Phe) + 5 Pro-tRNA(Pro) + 10 Ser-tRNA(Ser) + 10 Thr-tRNA(Thr) + 3 Tyr-tRNA(Tyr) + 11 Val-tRNA(Val) -> 578 H+ + 578 phosphate + 289 ADP + 289 GDP + 9 tRNA(Ala) + 2 tRNA(Arg) + 8 tRNA(Asn) + 5 tRNA(Asp) + 2 tRNA(Cys) + 6 tRNA(Gln) + 11 tRNA(Glu) + 7 tRNA(Gly) + 2 tRNA(His) + 13 tRNA(Ile) + 15 tRNA(Leu) + 14 tRNA(Lys) + 4 tRNA(Met) + 7 tRNA(Phe) + 5 tRNA(Pro) + 10 tRNA(Ser) + 10 tRNA(Thr) + 3 tRNA(Tyr) + 11 tRNA(Val) + YDR513W_peptide  (cytoplasm)

18278. r_YDR516C_peptide_translation
   2006 H2O + 1003 ATP + 1003 GTP + 27 Ala-tRNA(Ala) + 28 Arg-tRNA(Arg) + 21 Asn-tRNA(Asn) + 26 Asp-tRNA(Asp) + 9 Cys-tRNA(Cys) + 14 Gln-tRNA(Gln) + 39 Glu-tRNA(Glu) + 38 Gly-tRNA(Gly) + 13 His-tRNA(His) + 32 Ile-tRNA(Ile) + 60 Leu-tRNA(Leu) + 28 Lys-tRNA(Lys) + 11 Met-tRNA(Met) + 19 Phe-tRNA(Phe) + 18 Pro-tRNA(Pro) + 36 Ser-tRNA(Ser) + 34 Thr-tRNA(Thr) + 2 Trp-tRNA(Trp) + 18 Tyr-tRNA(Tyr) + 28 Val-tRNA(Val) -> 2006 H+ + 2006 phosphate + 1003 ADP + 1003 GDP + 27 tRNA(Ala) + 28 tRNA(Arg) + 21 tRNA(Asn) + 26 tRNA(Asp) + 9 tRNA(Cys) + 14 tRNA(Gln) + 39 tRNA(Glu) + 38 tRNA(Gly) + 13 tRNA(His) + 32 tRNA(Ile) + 60 tRNA(Leu) + 28 tRNA(Lys) + 11 tRNA(Met) + 19 tRNA(Phe) + 18 tRNA(Pro) + 36 tRNA(Ser) + 34 tRNA(Thr) + 2 tRNA(Trp) + 18 tRNA(Tyr) + 28 tRNA(Val) + YDR516C_peptide  (cytoplasm)

18279. r_YDR529C_peptide_translation
   514 H2O + 257 ATP + 257 GTP + 13 Ala-tRNA(Ala) + 7 Arg-tRNA(Arg) + 5 Asn-tRNA(Asn) + 7 Asp-tRNA(Asp) + Cys-tRNA(Cys) + 5 Gln-tRNA(Gln) + 12 Glu-tRNA(Glu) + 3 Gly-tRNA(Gly) + 3 His-tRNA(His) + 11 Ile-tRNA(Ile) + 16 Leu-tRNA(Leu) + 9 Lys-tRNA(Lys) + 3 Met-tRNA(Met) + 3 Phe-tRNA(Phe) + 8 Pro-tRNA(Pro) + 6 Ser-tRNA(Ser) + 4 Thr-tRNA(Thr) + Trp-tRNA(Trp) + 6 Tyr-tRNA(Tyr) + 5 Val-tRNA(Val) -> 514 H+ + 514 phosphate + 257 ADP + 257 GDP + 13 tRNA(Ala) + 7 tRNA(Arg) + 5 tRNA(Asn) + 7 tRNA(Asp) + tRNA(Cys) + 5 tRNA(Gln) + 12 tRNA(Glu) + 3 tRNA(Gly) + 3 tRNA(His) + 11 tRNA(Ile) + 16 tRNA(Leu) + 9 tRNA(Lys) + 3 tRNA(Met) + 3 tRNA(Phe) + 8 tRNA(Pro) + 6 tRNA(Ser) + 4 tRNA(Thr) + tRNA(Trp) + 6 tRNA(Tyr) + 5 tRNA(Val) + YDR529C_peptide  (cytoplasm)

18280. r_YDR530C_peptide_translation
   1306 H2O + 653 ATP + 653 GTP + 16 Ala-tRNA(Ala) + 5 Arg-tRNA(Arg) + 17 Asn-tRNA(Asn) + 26 Asp-tRNA(Asp) + 8 Cys-tRNA(Cys) + 15 Gln-tRNA(Gln) + 21 Glu-tRNA(Glu) + 12 Gly-tRNA(Gly) + 12 His-tRNA(His) + 7 Ile-tRNA(Ile) + 38 Leu-tRNA(Leu) + 28 Lys-tRNA(Lys) + 9 Met-tRNA(Met) + 15 Phe-tRNA(Phe) + 22 Pro-tRNA(Pro) + 22 Ser-tRNA(Ser) + 19 Thr-tRNA(Thr) + 3 Trp-tRNA(Trp) + 10 Tyr-tRNA(Tyr) + 21 Val-tRNA(Val) -> 1306 H+ + 1306 phosphate + 653 ADP + 653 GDP + 16 tRNA(Ala) + 5 tRNA(Arg) + 17 tRNA(Asn) + 26 tRNA(Asp) + 8 tRNA(Cys) + 15 tRNA(Gln) + 21 tRNA(Glu) + 12 tRNA(Gly) + 12 tRNA(His) + 7 tRNA(Ile) + 38 tRNA(Leu) + 28 tRNA(Lys) + 9 tRNA(Met) + 15 tRNA(Phe) + 22 tRNA(Pro) + 22 tRNA(Ser) + 19 tRNA(Thr) + 3 tRNA(Trp) + 10 tRNA(Tyr) + 21 tRNA(Val) + YDR530C_peptide  (cytoplasm)

18281. r_YDR531W_peptide_translation
   1474 H2O + 737 ATP + 737 GTP + 17 Ala-tRNA(Ala) + 9 Arg-tRNA(Arg) + 28 Asn-tRNA(Asn) + 17 Asp-tRNA(Asp) + 3 Cys-tRNA(Cys) + 13 Gln-tRNA(Gln) + 19 Glu-tRNA(Glu) + 35 Gly-tRNA(Gly) + 10 His-tRNA(His) + 34 Ile-tRNA(Ile) + 30 Leu-tRNA(Leu) + 21 Lys-tRNA(Lys) + 13 Met-tRNA(Met) + 21 Phe-tRNA(Phe) + 8 Pro-tRNA(Pro) + 36 Ser-tRNA(Ser) + 23 Thr-tRNA(Thr) + 3 Trp-tRNA(Trp) + 18 Tyr-tRNA(Tyr) + 10 Val-tRNA(Val) -> 1474 H+ + 1474 phosphate + 737 ADP + 737 GDP + 17 tRNA(Ala) + 9 tRNA(Arg) + 28 tRNA(Asn) + 17 tRNA(Asp) + 3 tRNA(Cys) + 13 tRNA(Gln) + 19 tRNA(Glu) + 35 tRNA(Gly) + 10 tRNA(His) + 34 tRNA(Ile) + 30 tRNA(Leu) + 21 tRNA(Lys) + 13 tRNA(Met) + 21 tRNA(Phe) + 8 tRNA(Pro) + 36 tRNA(Ser) + 23 tRNA(Thr) + 3 tRNA(Trp) + 18 tRNA(Tyr) + 10 tRNA(Val) + YDR531W_peptide  (cytoplasm)

18282. r_YDR533C_peptide_translation
   954 H2O + 477 ATP + 477 GTP + 24 Ala-tRNA(Ala) + 4 Arg-tRNA(Arg) + 10 Asn-tRNA(Asn) + 23 Asp-tRNA(Asp) + Cys-tRNA(Cys) + 3 Gln-tRNA(Gln) + 11 Glu-tRNA(Glu) + 21 Gly-tRNA(Gly) + 5 His-tRNA(His) + 11 Ile-tRNA(Ile) + 17 Leu-tRNA(Leu) + 23 Lys-tRNA(Lys) + 2 Met-tRNA(Met) + 15 Phe-tRNA(Phe) + 9 Pro-tRNA(Pro) + 13 Ser-tRNA(Ser) + 17 Thr-tRNA(Thr) + 2 Trp-tRNA(Trp) + 8 Tyr-tRNA(Tyr) + 19 Val-tRNA(Val) -> 954 H+ + 954 phosphate + 477 ADP + 477 GDP + 24 tRNA(Ala) + 4 tRNA(Arg) + 10 tRNA(Asn) + 23 tRNA(Asp) + tRNA(Cys) + 3 tRNA(Gln) + 11 tRNA(Glu) + 21 tRNA(Gly) + 5 tRNA(His) + 11 tRNA(Ile) + 17 tRNA(Leu) + 23 tRNA(Lys) + 2 tRNA(Met) + 15 tRNA(Phe) + 9 tRNA(Pro) + 13 tRNA(Ser) + 17 tRNA(Thr) + 2 tRNA(Trp) + 8 tRNA(Tyr) + 19 tRNA(Val) + YDR533C_peptide  (cytoplasm)

18283. r_YDR536W_peptide_translation
   2282 H2O + 1141 ATP + 1141 GTP + 43 Ala-tRNA(Ala) + 24 Arg-tRNA(Arg) + 27 Asn-tRNA(Asn) + 22 Asp-tRNA(Asp) + 9 Cys-tRNA(Cys) + 18 Gln-tRNA(Gln) + 31 Glu-tRNA(Glu) + 46 Gly-tRNA(Gly) + 8 His-tRNA(His) + 41 Ile-tRNA(Ile) + 53 Leu-tRNA(Leu) + 25 Lys-tRNA(Lys) + 16 Met-tRNA(Met) + 45 Phe-tRNA(Phe) + 15 Pro-tRNA(Pro) + 46 Ser-tRNA(Ser) + 40 Thr-tRNA(Thr) + 10 Trp-tRNA(Trp) + 20 Tyr-tRNA(Tyr) + 31 Val-tRNA(Val) -> 2282 H+ + 2282 phosphate + 1141 ADP + 1141 GDP + 43 tRNA(Ala) + 24 tRNA(Arg) + 27 tRNA(Asn) + 22 tRNA(Asp) + 9 tRNA(Cys) + 18 tRNA(Gln) + 31 tRNA(Glu) + 46 tRNA(Gly) + 8 tRNA(His) + 41 tRNA(Ile) + 53 tRNA(Leu) + 25 tRNA(Lys) + 16 tRNA(Met) + 45 tRNA(Phe) + 15 tRNA(Pro) + 46 tRNA(Ser) + 40 tRNA(Thr) + 10 tRNA(Trp) + 20 tRNA(Tyr) + 31 tRNA(Val) + YDR536W_peptide  (cytoplasm)

18284. r_YDR538W_peptide_translation
   974 H2O + 487 ATP + 487 GTP + 19 Ala-tRNA(Ala) + 16 Arg-tRNA(Arg) + 4 Asn-tRNA(Asn) + 9 Asp-tRNA(Asp) + 4 Cys-tRNA(Cys) + 3 Gln-tRNA(Gln) + 11 Glu-tRNA(Glu) + 13 Gly-tRNA(Gly) + 7 His-tRNA(His) + 19 Ile-tRNA(Ile) + 26 Leu-tRNA(Leu) + 14 Lys-tRNA(Lys) + 6 Met-tRNA(Met) + 12 Phe-tRNA(Phe) + 14 Pro-tRNA(Pro) + 21 Ser-tRNA(Ser) + 22 Thr-tRNA(Thr) + 3 Trp-tRNA(Trp) + 3 Tyr-tRNA(Tyr) + 17 Val-tRNA(Val) -> 974 H+ + 974 phosphate + 487 ADP + 487 GDP + 19 tRNA(Ala) + 16 tRNA(Arg) + 4 tRNA(Asn) + 9 tRNA(Asp) + 4 tRNA(Cys) + 3 tRNA(Gln) + 11 tRNA(Glu) + 13 tRNA(Gly) + 7 tRNA(His) + 19 tRNA(Ile) + 26 tRNA(Leu) + 14 tRNA(Lys) + 6 tRNA(Met) + 12 tRNA(Phe) + 14 tRNA(Pro) + 21 tRNA(Ser) + 22 tRNA(Thr) + 3 tRNA(Trp) + 3 tRNA(Tyr) + 17 tRNA(Val) + YDR538W_peptide  (cytoplasm)

18285. r_YDR539W_peptide_translation
   2018 H2O + 1009 ATP + 1009 GTP + 32 Ala-tRNA(Ala) + 14 Arg-tRNA(Arg) + 13 Asn-tRNA(Asn) + 30 Asp-tRNA(Asp) + 11 Cys-tRNA(Cys) + 13 Gln-tRNA(Gln) + 35 Glu-tRNA(Glu) + 33 Gly-tRNA(Gly) + 15 His-tRNA(His) + 38 Ile-tRNA(Ile) + 47 Leu-tRNA(Leu) + 39 Lys-tRNA(Lys) + 13 Met-tRNA(Met) + 21 Phe-tRNA(Phe) + 34 Pro-tRNA(Pro) + 29 Ser-tRNA(Ser) + 29 Thr-tRNA(Thr) + 7 Trp-tRNA(Trp) + 17 Tyr-tRNA(Tyr) + 34 Val-tRNA(Val) -> 2018 H+ + 2018 phosphate + 1009 ADP + 1009 GDP + 32 tRNA(Ala) + 14 tRNA(Arg) + 13 tRNA(Asn) + 30 tRNA(Asp) + 11 tRNA(Cys) + 13 tRNA(Gln) + 35 tRNA(Glu) + 33 tRNA(Gly) + 15 tRNA(His) + 38 tRNA(Ile) + 47 tRNA(Leu) + 39 tRNA(Lys) + 13 tRNA(Met) + 21 tRNA(Phe) + 34 tRNA(Pro) + 29 tRNA(Ser) + 29 tRNA(Thr) + 7 tRNA(Trp) + 17 tRNA(Tyr) + 34 tRNA(Val) + YDR539W_peptide  (cytoplasm)

18286. r_YEL004W_peptide_translation
   1374 H2O + 687 ATP + 687 GTP + 11 Ala-tRNA(Ala) + 12 Arg-tRNA(Arg) + 19 Asn-tRNA(Asn) + 8 Asp-tRNA(Asp) + 9 Cys-tRNA(Cys) + 11 Gln-tRNA(Gln) + 9 Glu-tRNA(Glu) + 18 Gly-tRNA(Gly) + 7 His-tRNA(His) + 30 Ile-tRNA(Ile) + 46 Leu-tRNA(Leu) + 22 Lys-tRNA(Lys) + 5 Met-tRNA(Met) + 32 Phe-tRNA(Phe) + 9 Pro-tRNA(Pro) + 29 Ser-tRNA(Ser) + 24 Thr-tRNA(Thr) + 4 Trp-tRNA(Trp) + 16 Tyr-tRNA(Tyr) + 22 Val-tRNA(Val) -> 1374 H+ + 1374 phosphate + 687 ADP + 687 GDP + 11 tRNA(Ala) + 12 tRNA(Arg) + 19 tRNA(Asn) + 8 tRNA(Asp) + 9 tRNA(Cys) + 11 tRNA(Gln) + 9 tRNA(Glu) + 18 tRNA(Gly) + 7 tRNA(His) + 30 tRNA(Ile) + 46 tRNA(Leu) + 22 tRNA(Lys) + 5 tRNA(Met) + 32 tRNA(Phe) + 9 tRNA(Pro) + 29 tRNA(Ser) + 24 tRNA(Thr) + 4 tRNA(Trp) + 16 tRNA(Tyr) + 22 tRNA(Val) + YEL004W_peptide  (cytoplasm)

18287. r_YEL006W_peptide_translation
   1346 H2O + 673 ATP + 673 GTP + 30 Ala-tRNA(Ala) + 12 Arg-tRNA(Arg) + 17 Asn-tRNA(Asn) + 10 Asp-tRNA(Asp) + 2 Cys-tRNA(Cys) + 15 Gln-tRNA(Gln) + 8 Glu-tRNA(Glu) + 22 Gly-tRNA(Gly) + 6 His-tRNA(His) + 19 Ile-tRNA(Ile) + 35 Leu-tRNA(Leu) + 22 Lys-tRNA(Lys) + 10 Met-tRNA(Met) + 19 Phe-tRNA(Phe) + 14 Pro-tRNA(Pro) + 26 Ser-tRNA(Ser) + 30 Thr-tRNA(Thr) + Trp-tRNA(Trp) + 17 Tyr-tRNA(Tyr) + 21 Val-tRNA(Val) -> 1346 H+ + 1346 phosphate + 673 ADP + 673 GDP + 30 tRNA(Ala) + 12 tRNA(Arg) + 17 tRNA(Asn) + 10 tRNA(Asp) + 2 tRNA(Cys) + 15 tRNA(Gln) + 8 tRNA(Glu) + 22 tRNA(Gly) + 6 tRNA(His) + 19 tRNA(Ile) + 35 tRNA(Leu) + 22 tRNA(Lys) + 10 tRNA(Met) + 19 tRNA(Phe) + 14 tRNA(Pro) + 26 tRNA(Ser) + 30 tRNA(Thr) + tRNA(Trp) + 17 tRNA(Tyr) + 21 tRNA(Val) + YEL006W_peptide  (cytoplasm)

18288. r_YEL017C_A_peptide_translation
   178 H2O + 89 ATP + 89 GTP + 3 Ala-tRNA(Ala) + 4 Arg-tRNA(Arg) + Cys-tRNA(Cys) + 3 Gln-tRNA(Gln) + 4 Gly-tRNA(Gly) + 7 Ile-tRNA(Ile) + 6 Leu-tRNA(Leu) + Lys-tRNA(Lys) + 3 Met-tRNA(Met) + 2 Phe-tRNA(Phe) + Pro-tRNA(Pro) + 2 Ser-tRNA(Ser) + 2 Thr-tRNA(Thr) + Trp-tRNA(Trp) + Tyr-tRNA(Tyr) + 3 Val-tRNA(Val) -> 178 H+ + 178 phosphate + 89 ADP + 89 GDP + 3 tRNA(Ala) + 4 tRNA(Arg) + tRNA(Cys) + 3 tRNA(Gln) + 4 tRNA(Gly) + 7 tRNA(Ile) + 6 tRNA(Leu) + tRNA(Lys) + 3 tRNA(Met) + 2 tRNA(Phe) + tRNA(Pro) + 2 tRNA(Ser) + 2 tRNA(Thr) + tRNA(Trp) + tRNA(Tyr) + 3 tRNA(Val) + YEL017C_A_peptide  (cytoplasm)

18289. r_YEL021W_peptide_translation
   1074 H2O + 537 ATP + 537 GTP + 25 Ala-tRNA(Ala) + 14 Arg-tRNA(Arg) + 6 Asn-tRNA(Asn) + 19 Asp-tRNA(Asp) + 4 Cys-tRNA(Cys) + 8 Gln-tRNA(Gln) + 17 Glu-tRNA(Glu) + 27 Gly-tRNA(Gly) + 4 His-tRNA(His) + 14 Ile-tRNA(Ile) + 26 Leu-tRNA(Leu) + 22 Lys-tRNA(Lys) + 7 Met-tRNA(Met) + 8 Phe-tRNA(Phe) + 7 Pro-tRNA(Pro) + 12 Ser-tRNA(Ser) + 17 Thr-tRNA(Thr) + 3 Trp-tRNA(Trp) + 9 Tyr-tRNA(Tyr) + 19 Val-tRNA(Val) -> 1074 H+ + 1074 phosphate + 537 ADP + 537 GDP + 25 tRNA(Ala) + 14 tRNA(Arg) + 6 tRNA(Asn) + 19 tRNA(Asp) + 4 tRNA(Cys) + 8 tRNA(Gln) + 17 tRNA(Glu) + 27 tRNA(Gly) + 4 tRNA(His) + 14 tRNA(Ile) + 26 tRNA(Leu) + 22 tRNA(Lys) + 7 tRNA(Met) + 8 tRNA(Phe) + 7 tRNA(Pro) + 12 tRNA(Ser) + 17 tRNA(Thr) + 3 tRNA(Trp) + 9 tRNA(Tyr) + 19 tRNA(Val) + YEL021W_peptide  (cytoplasm)

18290. r_YEL024W_peptide_translation
   866 H2O + 433 ATP + 433 GTP + 18 Ala-tRNA(Ala) + 9 Arg-tRNA(Arg) + 7 Asn-tRNA(Asn) + 14 Asp-tRNA(Asp) + 5 Cys-tRNA(Cys) + 5 Gln-tRNA(Gln) + 8 Glu-tRNA(Glu) + 18 Gly-tRNA(Gly) + 5 His-tRNA(His) + 13 Ile-tRNA(Ile) + 17 Leu-tRNA(Leu) + 15 Lys-tRNA(Lys) + 9 Met-tRNA(Met) + 8 Phe-tRNA(Phe) + 12 Pro-tRNA(Pro) + 18 Ser-tRNA(Ser) + 11 Thr-tRNA(Thr) + 3 Trp-tRNA(Trp) + 5 Tyr-tRNA(Tyr) + 16 Val-tRNA(Val) -> 866 H+ + 866 phosphate + 433 ADP + 433 GDP + 18 tRNA(Ala) + 9 tRNA(Arg) + 7 tRNA(Asn) + 14 tRNA(Asp) + 5 tRNA(Cys) + 5 tRNA(Gln) + 8 tRNA(Glu) + 18 tRNA(Gly) + 5 tRNA(His) + 13 tRNA(Ile) + 17 tRNA(Leu) + 15 tRNA(Lys) + 9 tRNA(Met) + 8 tRNA(Phe) + 12 tRNA(Pro) + 18 tRNA(Ser) + 11 tRNA(Thr) + 3 tRNA(Trp) + 5 tRNA(Tyr) + 16 tRNA(Val) + YEL024W_peptide  (cytoplasm)

18291. r_YEL027W_peptide_translation
   646 H2O + 323 ATP + 323 GTP + 19 Ala-tRNA(Ala) + 4 Arg-tRNA(Arg) + 2 Asn-tRNA(Asn) + 3 Asp-tRNA(Asp) + 6 Cys-tRNA(Cys) + 6 Gln-tRNA(Gln) + 2 Glu-tRNA(Glu) + 22 Gly-tRNA(Gly) + 16 Ile-tRNA(Ile) + 22 Leu-tRNA(Leu) + 3 Lys-tRNA(Lys) + 4 Met-tRNA(Met) + 8 Phe-tRNA(Phe) + 5 Pro-tRNA(Pro) + 10 Ser-tRNA(Ser) + 6 Thr-tRNA(Thr) + 6 Tyr-tRNA(Tyr) + 17 Val-tRNA(Val) -> 646 H+ + 646 phosphate + 323 ADP + 323 GDP + 19 tRNA(Ala) + 4 tRNA(Arg) + 2 tRNA(Asn) + 3 tRNA(Asp) + 6 tRNA(Cys) + 6 tRNA(Gln) + 2 tRNA(Glu) + 22 tRNA(Gly) + 16 tRNA(Ile) + 22 tRNA(Leu) + 3 tRNA(Lys) + 4 tRNA(Met) + 8 tRNA(Phe) + 5 tRNA(Pro) + 10 tRNA(Ser) + 6 tRNA(Thr) + 6 tRNA(Tyr) + 17 tRNA(Val) + YEL027W_peptide  (cytoplasm)

18292. r_YEL029C_peptide_translation
   1254 H2O + 627 ATP + 627 GTP + 14 Ala-tRNA(Ala) + 10 Arg-tRNA(Arg) + 13 Asn-tRNA(Asn) + 20 Asp-tRNA(Asp) + 7 Cys-tRNA(Cys) + 12 Gln-tRNA(Gln) + 18 Glu-tRNA(Glu) + 18 Gly-tRNA(Gly) + 6 His-tRNA(His) + 21 Ile-tRNA(Ile) + 34 Leu-tRNA(Leu) + 25 Lys-tRNA(Lys) + 12 Met-tRNA(Met) + 13 Phe-tRNA(Phe) + 12 Pro-tRNA(Pro) + 18 Ser-tRNA(Ser) + 19 Thr-tRNA(Thr) + 2 Trp-tRNA(Trp) + 17 Tyr-tRNA(Tyr) + 22 Val-tRNA(Val) -> 1254 H+ + 1254 phosphate + 627 ADP + 627 GDP + 14 tRNA(Ala) + 10 tRNA(Arg) + 13 tRNA(Asn) + 20 tRNA(Asp) + 7 tRNA(Cys) + 12 tRNA(Gln) + 18 tRNA(Glu) + 18 tRNA(Gly) + 6 tRNA(His) + 21 tRNA(Ile) + 34 tRNA(Leu) + 25 tRNA(Lys) + 12 tRNA(Met) + 13 tRNA(Phe) + 12 tRNA(Pro) + 18 tRNA(Ser) + 19 tRNA(Thr) + 2 tRNA(Trp) + 17 tRNA(Tyr) + 22 tRNA(Val) + YEL029C_peptide  (cytoplasm)

18293. r_YEL031W_peptide_translation
   4866 H2O + 2433 ATP + 2433 GTP + 93 Ala-tRNA(Ala) + 44 Arg-tRNA(Arg) + 46 Asn-tRNA(Asn) + 61 Asp-tRNA(Asp) + 13 Cys-tRNA(Cys) + 41 Gln-tRNA(Gln) + 75 Glu-tRNA(Glu) + 72 Gly-tRNA(Gly) + 21 His-tRNA(His) + 83 Ile-tRNA(Ile) + 136 Leu-tRNA(Leu) + 82 Lys-tRNA(Lys) + 32 Met-tRNA(Met) + 69 Phe-tRNA(Phe) + 63 Pro-tRNA(Pro) + 89 Ser-tRNA(Ser) + 68 Thr-tRNA(Thr) + 12 Trp-tRNA(Trp) + 35 Tyr-tRNA(Tyr) + 81 Val-tRNA(Val) -> 4866 H+ + 4866 phosphate + 2433 ADP + 2433 GDP + 93 tRNA(Ala) + 44 tRNA(Arg) + 46 tRNA(Asn) + 61 tRNA(Asp) + 13 tRNA(Cys) + 41 tRNA(Gln) + 75 tRNA(Glu) + 72 tRNA(Gly) + 21 tRNA(His) + 83 tRNA(Ile) + 136 tRNA(Leu) + 82 tRNA(Lys) + 32 tRNA(Met) + 69 tRNA(Phe) + 63 tRNA(Pro) + 89 tRNA(Ser) + 68 tRNA(Thr) + 12 tRNA(Trp) + 35 tRNA(Tyr) + 81 tRNA(Val) + YEL031W_peptide  (cytoplasm)

18294. r_YEL038W_peptide_translation
   914 H2O + 457 ATP + 457 GTP + 18 Ala-tRNA(Ala) + 5 Arg-tRNA(Arg) + 11 Asn-tRNA(Asn) + 18 Asp-tRNA(Asp) + Cys-tRNA(Cys) + 14 Gln-tRNA(Gln) + 9 Glu-tRNA(Glu) + 15 Gly-tRNA(Gly) + 4 His-tRNA(His) + 15 Ile-tRNA(Ile) + 21 Leu-tRNA(Leu) + 17 Lys-tRNA(Lys) + 2 Met-tRNA(Met) + 10 Phe-tRNA(Phe) + 12 Pro-tRNA(Pro) + 16 Ser-tRNA(Ser) + 10 Thr-tRNA(Thr) + Trp-tRNA(Trp) + 13 Tyr-tRNA(Tyr) + 16 Val-tRNA(Val) -> 914 H+ + 914 phosphate + 457 ADP + 457 GDP + 18 tRNA(Ala) + 5 tRNA(Arg) + 11 tRNA(Asn) + 18 tRNA(Asp) + tRNA(Cys) + 14 tRNA(Gln) + 9 tRNA(Glu) + 15 tRNA(Gly) + 4 tRNA(His) + 15 tRNA(Ile) + 21 tRNA(Leu) + 17 tRNA(Lys) + 2 tRNA(Met) + 10 tRNA(Phe) + 12 tRNA(Pro) + 16 tRNA(Ser) + 10 tRNA(Thr) + tRNA(Trp) + 13 tRNA(Tyr) + 16 tRNA(Val) + YEL038W_peptide  (cytoplasm)

18295. r_YEL039C_peptide_translation
   458 H2O + 229 ATP + 229 GTP + 8 Ala-tRNA(Ala) + 3 Arg-tRNA(Arg) + 7 Asn-tRNA(Asn) + 5 Asp-tRNA(Asp) + 2 Cys-tRNA(Cys) + 3 Gln-tRNA(Gln) + 6 Glu-tRNA(Glu) + 12 Gly-tRNA(Gly) + 3 His-tRNA(His) + 5 Ile-tRNA(Ile) + 5 Leu-tRNA(Leu) + 17 Lys-tRNA(Lys) + 5 Met-tRNA(Met) + 4 Phe-tRNA(Phe) + 5 Pro-tRNA(Pro) + 6 Ser-tRNA(Ser) + 9 Thr-tRNA(Thr) + Trp-tRNA(Trp) + 5 Tyr-tRNA(Tyr) + 3 Val-tRNA(Val) -> 458 H+ + 458 phosphate + 229 ADP + 229 GDP + 8 tRNA(Ala) + 3 tRNA(Arg) + 7 tRNA(Asn) + 5 tRNA(Asp) + 2 tRNA(Cys) + 3 tRNA(Gln) + 6 tRNA(Glu) + 12 tRNA(Gly) + 3 tRNA(His) + 5 tRNA(Ile) + 5 tRNA(Leu) + 17 tRNA(Lys) + 5 tRNA(Met) + 4 tRNA(Phe) + 5 tRNA(Pro) + 6 tRNA(Ser) + 9 tRNA(Thr) + tRNA(Trp) + 5 tRNA(Tyr) + 3 tRNA(Val) + YEL039C_peptide  (cytoplasm)

18296. r_YEL041W_peptide_translation
   1986 H2O + 993 ATP + 993 GTP + 23 Ala-tRNA(Ala) + 27 Arg-tRNA(Arg) + 27 Asn-tRNA(Asn) + 35 Asp-tRNA(Asp) + 10 Cys-tRNA(Cys) + 11 Gln-tRNA(Gln) + 33 Glu-tRNA(Glu) + 23 Gly-tRNA(Gly) + 9 His-tRNA(His) + 36 Ile-tRNA(Ile) + 42 Leu-tRNA(Leu) + 31 Lys-tRNA(Lys) + 12 Met-tRNA(Met) + 23 Phe-tRNA(Phe) + 20 Pro-tRNA(Pro) + 45 Ser-tRNA(Ser) + 34 Thr-tRNA(Thr) + 5 Trp-tRNA(Trp) + 13 Tyr-tRNA(Tyr) + 37 Val-tRNA(Val) -> 1986 H+ + 1986 phosphate + 993 ADP + 993 GDP + 23 tRNA(Ala) + 27 tRNA(Arg) + 27 tRNA(Asn) + 35 tRNA(Asp) + 10 tRNA(Cys) + 11 tRNA(Gln) + 33 tRNA(Glu) + 23 tRNA(Gly) + 9 tRNA(His) + 36 tRNA(Ile) + 42 tRNA(Leu) + 31 tRNA(Lys) + 12 tRNA(Met) + 23 tRNA(Phe) + 20 tRNA(Pro) + 45 tRNA(Ser) + 34 tRNA(Thr) + 5 tRNA(Trp) + 13 tRNA(Tyr) + 37 tRNA(Val) + YEL041W_peptide  (cytoplasm)

18297. r_YEL042W_peptide_translation
   2078 H2O + 1039 ATP + 1039 GTP + 32 Ala-tRNA(Ala) + 15 Arg-tRNA(Arg) + 25 Asn-tRNA(Asn) + 34 Asp-tRNA(Asp) + 11 Cys-tRNA(Cys) + 14 Gln-tRNA(Gln) + 31 Glu-tRNA(Glu) + 38 Gly-tRNA(Gly) + 9 His-tRNA(His) + 32 Ile-tRNA(Ile) + 52 Leu-tRNA(Leu) + 35 Lys-tRNA(Lys) + 9 Met-tRNA(Met) + 24 Phe-tRNA(Phe) + 33 Pro-tRNA(Pro) + 43 Ser-tRNA(Ser) + 32 Thr-tRNA(Thr) + 4 Trp-tRNA(Trp) + 16 Tyr-tRNA(Tyr) + 30 Val-tRNA(Val) -> 2078 H+ + 2078 phosphate + 1039 ADP + 1039 GDP + 32 tRNA(Ala) + 15 tRNA(Arg) + 25 tRNA(Asn) + 34 tRNA(Asp) + 11 tRNA(Cys) + 14 tRNA(Gln) + 31 tRNA(Glu) + 38 tRNA(Gly) + 9 tRNA(His) + 32 tRNA(Ile) + 52 tRNA(Leu) + 35 tRNA(Lys) + 9 tRNA(Met) + 24 tRNA(Phe) + 33 tRNA(Pro) + 43 tRNA(Ser) + 32 tRNA(Thr) + 4 tRNA(Trp) + 16 tRNA(Tyr) + 30 tRNA(Val) + YEL042W_peptide  (cytoplasm)

18298. r_YEL046C_peptide_translation
   1554 H2O + 777 ATP + 777 GTP + 36 Ala-tRNA(Ala) + 16 Arg-tRNA(Arg) + 15 Asn-tRNA(Asn) + 22 Asp-tRNA(Asp) + 7 Cys-tRNA(Cys) + 12 Gln-tRNA(Gln) + 25 Glu-tRNA(Glu) + 27 Gly-tRNA(Gly) + 12 His-tRNA(His) + 24 Ile-tRNA(Ile) + 35 Leu-tRNA(Leu) + 23 Lys-tRNA(Lys) + 14 Met-tRNA(Met) + 11 Phe-tRNA(Phe) + 17 Pro-tRNA(Pro) + 24 Ser-tRNA(Ser) + 21 Thr-tRNA(Thr) + 3 Trp-tRNA(Trp) + 17 Tyr-tRNA(Tyr) + 27 Val-tRNA(Val) -> 1554 H+ + 1554 phosphate + 777 ADP + 777 GDP + 36 tRNA(Ala) + 16 tRNA(Arg) + 15 tRNA(Asn) + 22 tRNA(Asp) + 7 tRNA(Cys) + 12 tRNA(Gln) + 25 tRNA(Glu) + 27 tRNA(Gly) + 12 tRNA(His) + 24 tRNA(Ile) + 35 tRNA(Leu) + 23 tRNA(Lys) + 14 tRNA(Met) + 11 tRNA(Phe) + 17 tRNA(Pro) + 24 tRNA(Ser) + 21 tRNA(Thr) + 3 tRNA(Trp) + 17 tRNA(Tyr) + 27 tRNA(Val) + YEL046C_peptide  (cytoplasm)

18299. r_YEL047C_peptide_translation
   1886 H2O + 943 ATP + 943 GTP + 34 Ala-tRNA(Ala) + 17 Arg-tRNA(Arg) + 26 Asn-tRNA(Asn) + 25 Asp-tRNA(Asp) + 5 Cys-tRNA(Cys) + 16 Gln-tRNA(Gln) + 31 Glu-tRNA(Glu) + 42 Gly-tRNA(Gly) + 9 His-tRNA(His) + 25 Ile-tRNA(Ile) + 52 Leu-tRNA(Leu) + 33 Lys-tRNA(Lys) + 10 Met-tRNA(Met) + 17 Phe-tRNA(Phe) + 17 Pro-tRNA(Pro) + 34 Ser-tRNA(Ser) + 28 Thr-tRNA(Thr) + 2 Trp-tRNA(Trp) + 8 Tyr-tRNA(Tyr) + 40 Val-tRNA(Val) -> 1886 H+ + 1886 phosphate + 943 ADP + 943 GDP + 34 tRNA(Ala) + 17 tRNA(Arg) + 26 tRNA(Asn) + 25 tRNA(Asp) + 5 tRNA(Cys) + 16 tRNA(Gln) + 31 tRNA(Glu) + 42 tRNA(Gly) + 9 tRNA(His) + 25 tRNA(Ile) + 52 tRNA(Leu) + 33 tRNA(Lys) + 10 tRNA(Met) + 17 tRNA(Phe) + 17 tRNA(Pro) + 34 tRNA(Ser) + 28 tRNA(Thr) + 2 tRNA(Trp) + 8 tRNA(Tyr) + 40 tRNA(Val) + YEL047C_peptide  (cytoplasm)

18300. r_YEL051W_peptide_translation
   1030 H2O + 515 ATP + 515 GTP + 22 Ala-tRNA(Ala) + 21 Arg-tRNA(Arg) + 10 Asn-tRNA(Asn) + 15 Asp-tRNA(Asp) + 17 Gln-tRNA(Gln) + 27 Glu-tRNA(Glu) + 13 Gly-tRNA(Gly) + His-tRNA(His) + 15 Ile-tRNA(Ile) + 20 Leu-tRNA(Leu) + 19 Lys-tRNA(Lys) + 7 Met-tRNA(Met) + 9 Phe-tRNA(Phe) + 4 Pro-tRNA(Pro) + 14 Ser-tRNA(Ser) + 16 Thr-tRNA(Thr) + 8 Tyr-tRNA(Tyr) + 19 Val-tRNA(Val) -> 1030 H+ + 1030 phosphate + 515 ADP + 515 GDP + 22 tRNA(Ala) + 21 tRNA(Arg) + 10 tRNA(Asn) + 15 tRNA(Asp) + 17 tRNA(Gln) + 27 tRNA(Glu) + 13 tRNA(Gly) + tRNA(His) + 15 tRNA(Ile) + 20 tRNA(Leu) + 19 tRNA(Lys) + 7 tRNA(Met) + 9 tRNA(Phe) + 4 tRNA(Pro) + 14 tRNA(Ser) + 16 tRNA(Thr) + 8 tRNA(Tyr) + 19 tRNA(Val) + YEL051W_peptide  (cytoplasm)

18301. r_YEL058W_peptide_translation
   2234 H2O + 1117 ATP + 1117 GTP + 41 Ala-tRNA(Ala) + 20 Arg-tRNA(Arg) + 20 Asn-tRNA(Asn) + 39 Asp-tRNA(Asp) + 12 Cys-tRNA(Cys) + 21 Gln-tRNA(Gln) + 32 Glu-tRNA(Glu) + 31 Gly-tRNA(Gly) + 15 His-tRNA(His) + 25 Ile-tRNA(Ile) + 61 Leu-tRNA(Leu) + 37 Lys-tRNA(Lys) + 11 Met-tRNA(Met) + 26 Phe-tRNA(Phe) + 19 Pro-tRNA(Pro) + 43 Ser-tRNA(Ser) + 37 Thr-tRNA(Thr) + 3 Trp-tRNA(Trp) + 22 Tyr-tRNA(Tyr) + 43 Val-tRNA(Val) -> 2234 H+ + 2234 phosphate + 1117 ADP + 1117 GDP + 41 tRNA(Ala) + 20 tRNA(Arg) + 20 tRNA(Asn) + 39 tRNA(Asp) + 12 tRNA(Cys) + 21 tRNA(Gln) + 32 tRNA(Glu) + 31 tRNA(Gly) + 15 tRNA(His) + 25 tRNA(Ile) + 61 tRNA(Leu) + 37 tRNA(Lys) + 11 tRNA(Met) + 26 tRNA(Phe) + 19 tRNA(Pro) + 43 tRNA(Ser) + 37 tRNA(Thr) + 3 tRNA(Trp) + 22 tRNA(Tyr) + 43 tRNA(Val) + YEL058W_peptide  (cytoplasm)

18302. r_YEL063C_peptide_translation
   2366 H2O + 1183 ATP + 1183 GTP + 50 Ala-tRNA(Ala) + 22 Arg-tRNA(Arg) + 20 Asn-tRNA(Asn) + 19 Asp-tRNA(Asp) + 5 Cys-tRNA(Cys) + 12 Gln-tRNA(Gln) + 28 Glu-tRNA(Glu) + 49 Gly-tRNA(Gly) + 8 His-tRNA(His) + 57 Ile-tRNA(Ile) + 46 Leu-tRNA(Leu) + 29 Lys-tRNA(Lys) + 14 Met-tRNA(Met) + 50 Phe-tRNA(Phe) + 25 Pro-tRNA(Pro) + 41 Ser-tRNA(Ser) + 38 Thr-tRNA(Thr) + 16 Trp-tRNA(Trp) + 21 Tyr-tRNA(Tyr) + 41 Val-tRNA(Val) -> 2366 H+ + 2366 phosphate + 1183 ADP + 1183 GDP + 50 tRNA(Ala) + 22 tRNA(Arg) + 20 tRNA(Asn) + 19 tRNA(Asp) + 5 tRNA(Cys) + 12 tRNA(Gln) + 28 tRNA(Glu) + 49 tRNA(Gly) + 8 tRNA(His) + 57 tRNA(Ile) + 46 tRNA(Leu) + 29 tRNA(Lys) + 14 tRNA(Met) + 50 tRNA(Phe) + 25 tRNA(Pro) + 41 tRNA(Ser) + 38 tRNA(Thr) + 16 tRNA(Trp) + 21 tRNA(Tyr) + 41 tRNA(Val) + YEL063C_peptide  (cytoplasm)

18303. r_YEL066W_peptide_translation
   722 H2O + 361 ATP + 361 GTP + 14 Ala-tRNA(Ala) + 8 Arg-tRNA(Arg) + 8 Asn-tRNA(Asn) + 10 Asp-tRNA(Asp) + 3 Gln-tRNA(Gln) + 14 Glu-tRNA(Glu) + 9 Gly-tRNA(Gly) + 5 His-tRNA(His) + 5 Ile-tRNA(Ile) + 11 Leu-tRNA(Leu) + 16 Lys-tRNA(Lys) + 6 Met-tRNA(Met) + 7 Phe-tRNA(Phe) + 10 Pro-tRNA(Pro) + 5 Ser-tRNA(Ser) + 15 Thr-tRNA(Thr) + 5 Trp-tRNA(Trp) + 11 Tyr-tRNA(Tyr) + 18 Val-tRNA(Val) -> 722 H+ + 722 phosphate + 361 ADP + 361 GDP + 14 tRNA(Ala) + 8 tRNA(Arg) + 8 tRNA(Asn) + 10 tRNA(Asp) + 3 tRNA(Gln) + 14 tRNA(Glu) + 9 tRNA(Gly) + 5 tRNA(His) + 5 tRNA(Ile) + 11 tRNA(Leu) + 16 tRNA(Lys) + 6 tRNA(Met) + 7 tRNA(Phe) + 10 tRNA(Pro) + 5 tRNA(Ser) + 15 tRNA(Thr) + 5 tRNA(Trp) + 11 tRNA(Tyr) + 18 tRNA(Val) + YEL066W_peptide  (cytoplasm)

18304. r_YEL069C_peptide_translation
   2262 H2O + 1131 ATP + 1131 GTP + 36 Ala-tRNA(Ala) + 19 Arg-tRNA(Arg) + 17 Asn-tRNA(Asn) + 21 Asp-tRNA(Asp) + 14 Cys-tRNA(Cys) + 13 Gln-tRNA(Gln) + 27 Glu-tRNA(Glu) + 53 Gly-tRNA(Gly) + 6 His-tRNA(His) + 48 Ile-tRNA(Ile) + 53 Leu-tRNA(Leu) + 29 Lys-tRNA(Lys) + 17 Met-tRNA(Met) + 40 Phe-tRNA(Phe) + 22 Pro-tRNA(Pro) + 44 Ser-tRNA(Ser) + 25 Thr-tRNA(Thr) + 13 Trp-tRNA(Trp) + 25 Tyr-tRNA(Tyr) + 43 Val-tRNA(Val) -> 2262 H+ + 2262 phosphate + 1131 ADP + 1131 GDP + 36 tRNA(Ala) + 19 tRNA(Arg) + 17 tRNA(Asn) + 21 tRNA(Asp) + 14 tRNA(Cys) + 13 tRNA(Gln) + 27 tRNA(Glu) + 53 tRNA(Gly) + 6 tRNA(His) + 48 tRNA(Ile) + 53 tRNA(Leu) + 29 tRNA(Lys) + 17 tRNA(Met) + 40 tRNA(Phe) + 22 tRNA(Pro) + 44 tRNA(Ser) + 25 tRNA(Thr) + 13 tRNA(Trp) + 25 tRNA(Tyr) + 43 tRNA(Val) + YEL069C_peptide  (cytoplasm)

18305. r_YEL070W_peptide_translation
   2014 H2O + 1007 ATP + 1007 GTP + 36 Ala-tRNA(Ala) + 20 Arg-tRNA(Arg) + 18 Asn-tRNA(Asn) + 33 Asp-tRNA(Asp) + 7 Cys-tRNA(Cys) + 11 Gln-tRNA(Gln) + 33 Glu-tRNA(Glu) + 30 Gly-tRNA(Gly) + 13 His-tRNA(His) + 27 Ile-tRNA(Ile) + 47 Leu-tRNA(Leu) + 36 Lys-tRNA(Lys) + 21 Met-tRNA(Met) + 14 Phe-tRNA(Phe) + 31 Pro-tRNA(Pro) + 22 Ser-tRNA(Ser) + 32 Thr-tRNA(Thr) + 6 Trp-tRNA(Trp) + 24 Tyr-tRNA(Tyr) + 42 Val-tRNA(Val) -> 2014 H+ + 2014 phosphate + 1007 ADP + 1007 GDP + 36 tRNA(Ala) + 20 tRNA(Arg) + 18 tRNA(Asn) + 33 tRNA(Asp) + 7 tRNA(Cys) + 11 tRNA(Gln) + 33 tRNA(Glu) + 30 tRNA(Gly) + 13 tRNA(His) + 27 tRNA(Ile) + 47 tRNA(Leu) + 36 tRNA(Lys) + 21 tRNA(Met) + 14 tRNA(Phe) + 31 tRNA(Pro) + 22 tRNA(Ser) + 32 tRNA(Thr) + 6 tRNA(Trp) + 24 tRNA(Tyr) + 42 tRNA(Val) + YEL070W_peptide  (cytoplasm)

18306. r_YEL071W_peptide_translation
   1990 H2O + 995 ATP + 995 GTP + 34 Ala-tRNA(Ala) + 17 Arg-tRNA(Arg) + 32 Asn-tRNA(Asn) + 35 Asp-tRNA(Asp) + 6 Cys-tRNA(Cys) + 12 Gln-tRNA(Gln) + 26 Glu-tRNA(Glu) + 36 Gly-tRNA(Gly) + 14 His-tRNA(His) + 30 Ile-tRNA(Ile) + 47 Leu-tRNA(Leu) + 40 Lys-tRNA(Lys) + 12 Met-tRNA(Met) + 24 Phe-tRNA(Phe) + 20 Pro-tRNA(Pro) + 34 Ser-tRNA(Ser) + 20 Thr-tRNA(Thr) + 3 Trp-tRNA(Trp) + 19 Tyr-tRNA(Tyr) + 36 Val-tRNA(Val) -> 1990 H+ + 1990 phosphate + 995 ADP + 995 GDP + 34 tRNA(Ala) + 17 tRNA(Arg) + 32 tRNA(Asn) + 35 tRNA(Asp) + 6 tRNA(Cys) + 12 tRNA(Gln) + 26 tRNA(Glu) + 36 tRNA(Gly) + 14 tRNA(His) + 30 tRNA(Ile) + 47 tRNA(Leu) + 40 tRNA(Lys) + 12 tRNA(Met) + 24 tRNA(Phe) + 20 tRNA(Pro) + 34 tRNA(Ser) + 20 tRNA(Thr) + 3 tRNA(Trp) + 19 tRNA(Tyr) + 36 tRNA(Val) + YEL071W_peptide  (cytoplasm)

18307. r_YER003C_peptide_translation
   1722 H2O + 861 ATP + 861 GTP + 32 Ala-tRNA(Ala) + 15 Arg-tRNA(Arg) + 22 Asn-tRNA(Asn) + 31 Asp-tRNA(Asp) + 5 Cys-tRNA(Cys) + 19 Gln-tRNA(Gln) + 31 Glu-tRNA(Glu) + 24 Gly-tRNA(Gly) + 11 His-tRNA(His) + 26 Ile-tRNA(Ile) + 36 Leu-tRNA(Leu) + 37 Lys-tRNA(Lys) + 11 Met-tRNA(Met) + 25 Phe-tRNA(Phe) + 28 Pro-tRNA(Pro) + 30 Ser-tRNA(Ser) + 13 Thr-tRNA(Thr) + 2 Trp-tRNA(Trp) + 11 Tyr-tRNA(Tyr) + 21 Val-tRNA(Val) -> 1722 H+ + 1722 phosphate + 861 ADP + 861 GDP + 32 tRNA(Ala) + 15 tRNA(Arg) + 22 tRNA(Asn) + 31 tRNA(Asp) + 5 tRNA(Cys) + 19 tRNA(Gln) + 31 tRNA(Glu) + 24 tRNA(Gly) + 11 tRNA(His) + 26 tRNA(Ile) + 36 tRNA(Leu) + 37 tRNA(Lys) + 11 tRNA(Met) + 25 tRNA(Phe) + 28 tRNA(Pro) + 30 tRNA(Ser) + 13 tRNA(Thr) + 2 tRNA(Trp) + 11 tRNA(Tyr) + 21 tRNA(Val) + YER003C_peptide  (cytoplasm)

18308. r_YER005W_peptide_translation
   2526 H2O + 1263 ATP + 1263 GTP + 33 Ala-tRNA(Ala) + 35 Arg-tRNA(Arg) + 36 Asn-tRNA(Asn) + 49 Asp-tRNA(Asp) + 11 Cys-tRNA(Cys) + 24 Gln-tRNA(Gln) + 33 Glu-tRNA(Glu) + 42 Gly-tRNA(Gly) + 17 His-tRNA(His) + 40 Ile-tRNA(Ile) + 57 Leu-tRNA(Leu) + 35 Lys-tRNA(Lys) + 14 Met-tRNA(Met) + 45 Phe-tRNA(Phe) + 26 Pro-tRNA(Pro) + 57 Ser-tRNA(Ser) + 27 Thr-tRNA(Thr) + 11 Trp-tRNA(Trp) + 18 Tyr-tRNA(Tyr) + 21 Val-tRNA(Val) -> 2526 H+ + 2526 phosphate + 1263 ADP + 1263 GDP + 33 tRNA(Ala) + 35 tRNA(Arg) + 36 tRNA(Asn) + 49 tRNA(Asp) + 11 tRNA(Cys) + 24 tRNA(Gln) + 33 tRNA(Glu) + 42 tRNA(Gly) + 17 tRNA(His) + 40 tRNA(Ile) + 57 tRNA(Leu) + 35 tRNA(Lys) + 14 tRNA(Met) + 45 tRNA(Phe) + 26 tRNA(Pro) + 57 tRNA(Ser) + 27 tRNA(Thr) + 11 tRNA(Trp) + 18 tRNA(Tyr) + 21 tRNA(Val) + YER005W_peptide  (cytoplasm)

18309. r_YER010C_peptide_translation
   942 H2O + 471 ATP + 471 GTP + 14 Ala-tRNA(Ala) + 9 Arg-tRNA(Arg) + 13 Asn-tRNA(Asn) + 15 Asp-tRNA(Asp) + 3 Cys-tRNA(Cys) + 12 Gln-tRNA(Gln) + 6 Glu-tRNA(Glu) + 16 Gly-tRNA(Gly) + 4 His-tRNA(His) + 21 Ile-tRNA(Ile) + 19 Leu-tRNA(Leu) + 12 Lys-tRNA(Lys) + 4 Met-tRNA(Met) + 7 Phe-tRNA(Phe) + 16 Pro-tRNA(Pro) + 17 Ser-tRNA(Ser) + 15 Thr-tRNA(Thr) + 10 Tyr-tRNA(Tyr) + 22 Val-tRNA(Val) -> 942 H+ + 942 phosphate + 471 ADP + 471 GDP + 14 tRNA(Ala) + 9 tRNA(Arg) + 13 tRNA(Asn) + 15 tRNA(Asp) + 3 tRNA(Cys) + 12 tRNA(Gln) + 6 tRNA(Glu) + 16 tRNA(Gly) + 4 tRNA(His) + 21 tRNA(Ile) + 19 tRNA(Leu) + 12 tRNA(Lys) + 4 tRNA(Met) + 7 tRNA(Phe) + 16 tRNA(Pro) + 17 tRNA(Ser) + 15 tRNA(Thr) + 10 tRNA(Tyr) + 22 tRNA(Val) + YER010C_peptide  (cytoplasm)

18310. r_YER014W_peptide_translation
   2162 H2O + 1081 ATP + 1081 GTP + 23 Ala-tRNA(Ala) + 24 Arg-tRNA(Arg) + 37 Asn-tRNA(Asn) + 33 Asp-tRNA(Asp) + 7 Cys-tRNA(Cys) + 16 Gln-tRNA(Gln) + 22 Glu-tRNA(Glu) + 46 Gly-tRNA(Gly) + 7 His-tRNA(His) + 32 Ile-tRNA(Ile) + 61 Leu-tRNA(Leu) + 48 Lys-tRNA(Lys) + 15 Met-tRNA(Met) + 20 Phe-tRNA(Phe) + 27 Pro-tRNA(Pro) + 38 Ser-tRNA(Ser) + 31 Thr-tRNA(Thr) + 4 Trp-tRNA(Trp) + 15 Tyr-tRNA(Tyr) + 34 Val-tRNA(Val) -> 2162 H+ + 2162 phosphate + 1081 ADP + 1081 GDP + 23 tRNA(Ala) + 24 tRNA(Arg) + 37 tRNA(Asn) + 33 tRNA(Asp) + 7 tRNA(Cys) + 16 tRNA(Gln) + 22 tRNA(Glu) + 46 tRNA(Gly) + 7 tRNA(His) + 32 tRNA(Ile) + 61 tRNA(Leu) + 48 tRNA(Lys) + 15 tRNA(Met) + 20 tRNA(Phe) + 27 tRNA(Pro) + 38 tRNA(Ser) + 31 tRNA(Thr) + 4 tRNA(Trp) + 15 tRNA(Tyr) + 34 tRNA(Val) + YER014W_peptide  (cytoplasm)

18311. r_YER015W_peptide_translation
   2982 H2O + 1491 ATP + 1491 GTP + 48 Ala-tRNA(Ala) + 35 Arg-tRNA(Arg) + 36 Asn-tRNA(Asn) + 43 Asp-tRNA(Asp) + 13 Cys-tRNA(Cys) + 17 Gln-tRNA(Gln) + 45 Glu-tRNA(Glu) + 43 Gly-tRNA(Gly) + 13 His-tRNA(His) + 51 Ile-tRNA(Ile) + 78 Leu-tRNA(Leu) + 55 Lys-tRNA(Lys) + 13 Met-tRNA(Met) + 42 Phe-tRNA(Phe) + 38 Pro-tRNA(Pro) + 54 Ser-tRNA(Ser) + 47 Thr-tRNA(Thr) + 5 Trp-tRNA(Trp) + 25 Tyr-tRNA(Tyr) + 44 Val-tRNA(Val) -> 2982 H+ + 2982 phosphate + 1491 ADP + 1491 GDP + 48 tRNA(Ala) + 35 tRNA(Arg) + 36 tRNA(Asn) + 43 tRNA(Asp) + 13 tRNA(Cys) + 17 tRNA(Gln) + 45 tRNA(Glu) + 43 tRNA(Gly) + 13 tRNA(His) + 51 tRNA(Ile) + 78 tRNA(Leu) + 55 tRNA(Lys) + 13 tRNA(Met) + 42 tRNA(Phe) + 38 tRNA(Pro) + 54 tRNA(Ser) + 47 tRNA(Thr) + 5 tRNA(Trp) + 25 tRNA(Tyr) + 44 tRNA(Val) + YER015W_peptide  (cytoplasm)

18312. r_YER019W_peptide_translation
   1914 H2O + 957 ATP + 957 GTP + 40 Ala-tRNA(Ala) + 29 Arg-tRNA(Arg) + 16 Asn-tRNA(Asn) + 27 Asp-tRNA(Asp) + 10 Cys-tRNA(Cys) + 20 Gln-tRNA(Gln) + 25 Glu-tRNA(Glu) + 27 Gly-tRNA(Gly) + 16 His-tRNA(His) + 32 Ile-tRNA(Ile) + 50 Leu-tRNA(Leu) + 23 Lys-tRNA(Lys) + 7 Met-tRNA(Met) + 21 Phe-tRNA(Phe) + 17 Pro-tRNA(Pro) + 39 Ser-tRNA(Ser) + 27 Thr-tRNA(Thr) + 10 Trp-tRNA(Trp) + 18 Tyr-tRNA(Tyr) + 24 Val-tRNA(Val) -> 1914 H+ + 1914 phosphate + 957 ADP + 957 GDP + 40 tRNA(Ala) + 29 tRNA(Arg) + 16 tRNA(Asn) + 27 tRNA(Asp) + 10 tRNA(Cys) + 20 tRNA(Gln) + 25 tRNA(Glu) + 27 tRNA(Gly) + 16 tRNA(His) + 32 tRNA(Ile) + 50 tRNA(Leu) + 23 tRNA(Lys) + 7 tRNA(Met) + 21 tRNA(Phe) + 17 tRNA(Pro) + 39 tRNA(Ser) + 27 tRNA(Thr) + 10 tRNA(Trp) + 18 tRNA(Tyr) + 24 tRNA(Val) + YER019W_peptide  (cytoplasm)

18313. r_YER023W_peptide_translation
   1150 H2O + 575 ATP + 575 GTP + 28 Ala-tRNA(Ala) + 2 Arg-tRNA(Arg) + 9 Asn-tRNA(Asn) + 7 Asp-tRNA(Asp) + 7 Cys-tRNA(Cys) + 11 Gln-tRNA(Gln) + 23 Glu-tRNA(Glu) + 26 Gly-tRNA(Gly) + 4 His-tRNA(His) + 13 Ile-tRNA(Ile) + 28 Leu-tRNA(Leu) + 22 Lys-tRNA(Lys) + 10 Met-tRNA(Met) + 4 Phe-tRNA(Phe) + 12 Pro-tRNA(Pro) + 23 Ser-tRNA(Ser) + 18 Thr-tRNA(Thr) + Trp-tRNA(Trp) + 9 Tyr-tRNA(Tyr) + 30 Val-tRNA(Val) -> 1150 H+ + 1150 phosphate + 575 ADP + 575 GDP + 28 tRNA(Ala) + 2 tRNA(Arg) + 9 tRNA(Asn) + 7 tRNA(Asp) + 7 tRNA(Cys) + 11 tRNA(Gln) + 23 tRNA(Glu) + 26 tRNA(Gly) + 4 tRNA(His) + 13 tRNA(Ile) + 28 tRNA(Leu) + 22 tRNA(Lys) + 10 tRNA(Met) + 4 tRNA(Phe) + 12 tRNA(Pro) + 23 tRNA(Ser) + 18 tRNA(Thr) + tRNA(Trp) + 9 tRNA(Tyr) + 30 tRNA(Val) + YER023W_peptide  (cytoplasm)

18314. r_YER024W_peptide_translation
   3698 H2O + 1849 ATP + 1849 GTP + 50 Ala-tRNA(Ala) + 48 Arg-tRNA(Arg) + 51 Asn-tRNA(Asn) + 75 Asp-tRNA(Asp) + 9 Cys-tRNA(Cys) + 35 Gln-tRNA(Gln) + 49 Glu-tRNA(Glu) + 50 Gly-tRNA(Gly) + 27 His-tRNA(His) + 57 Ile-tRNA(Ile) + 82 Leu-tRNA(Leu) + 58 Lys-tRNA(Lys) + 15 Met-tRNA(Met) + 39 Phe-tRNA(Phe) + 39 Pro-tRNA(Pro) + 94 Ser-tRNA(Ser) + 62 Thr-tRNA(Thr) + 7 Trp-tRNA(Trp) + 25 Tyr-tRNA(Tyr) + 52 Val-tRNA(Val) -> 3698 H+ + 3698 phosphate + 1849 ADP + 1849 GDP + 50 tRNA(Ala) + 48 tRNA(Arg) + 51 tRNA(Asn) + 75 tRNA(Asp) + 9 tRNA(Cys) + 35 tRNA(Gln) + 49 tRNA(Glu) + 50 tRNA(Gly) + 27 tRNA(His) + 57 tRNA(Ile) + 82 tRNA(Leu) + 58 tRNA(Lys) + 15 tRNA(Met) + 39 tRNA(Phe) + 39 tRNA(Pro) + 94 tRNA(Ser) + 62 tRNA(Thr) + 7 tRNA(Trp) + 25 tRNA(Tyr) + 52 tRNA(Val) + YER024W_peptide  (cytoplasm)

18315. r_YER026C_peptide_translation
   1110 H2O + 555 ATP + 555 GTP + 19 Ala-tRNA(Ala) + 14 Arg-tRNA(Arg) + 9 Asn-tRNA(Asn) + 18 Asp-tRNA(Asp) + 5 Cys-tRNA(Cys) + 7 Gln-tRNA(Gln) + 11 Glu-tRNA(Glu) + 19 Gly-tRNA(Gly) + 9 His-tRNA(His) + 19 Ile-tRNA(Ile) + 27 Leu-tRNA(Leu) + 9 Lys-tRNA(Lys) + 12 Met-tRNA(Met) + 26 Phe-tRNA(Phe) + 14 Pro-tRNA(Pro) + 21 Ser-tRNA(Ser) + 16 Thr-tRNA(Thr) + 6 Tyr-tRNA(Tyr) + 16 Val-tRNA(Val) -> 1110 H+ + 1110 phosphate + 555 ADP + 555 GDP + 19 tRNA(Ala) + 14 tRNA(Arg) + 9 tRNA(Asn) + 18 tRNA(Asp) + 5 tRNA(Cys) + 7 tRNA(Gln) + 11 tRNA(Glu) + 19 tRNA(Gly) + 9 tRNA(His) + 19 tRNA(Ile) + 27 tRNA(Leu) + 9 tRNA(Lys) + 12 tRNA(Met) + 26 tRNA(Phe) + 14 tRNA(Pro) + 21 tRNA(Ser) + 16 tRNA(Thr) + 6 tRNA(Tyr) + 16 tRNA(Val) + YER026C_peptide  (cytoplasm)

18316. r_YER037W_peptide_translation
   1290 H2O + 645 ATP + 645 GTP + 11 Ala-tRNA(Ala) + 11 Arg-tRNA(Arg) + 18 Asn-tRNA(Asn) + 26 Asp-tRNA(Asp) + 3 Cys-tRNA(Cys) + 19 Gln-tRNA(Gln) + 25 Glu-tRNA(Glu) + 11 Gly-tRNA(Gly) + 7 His-tRNA(His) + 28 Ile-tRNA(Ile) + 34 Leu-tRNA(Leu) + 29 Lys-tRNA(Lys) + 7 Met-tRNA(Met) + 17 Phe-tRNA(Phe) + 12 Pro-tRNA(Pro) + 22 Ser-tRNA(Ser) + 10 Thr-tRNA(Thr) + 4 Trp-tRNA(Trp) + 15 Tyr-tRNA(Tyr) + 13 Val-tRNA(Val) -> 1290 H+ + 1290 phosphate + 645 ADP + 645 GDP + 11 tRNA(Ala) + 11 tRNA(Arg) + 18 tRNA(Asn) + 26 tRNA(Asp) + 3 tRNA(Cys) + 19 tRNA(Gln) + 25 tRNA(Glu) + 11 tRNA(Gly) + 7 tRNA(His) + 28 tRNA(Ile) + 34 tRNA(Leu) + 29 tRNA(Lys) + 7 tRNA(Met) + 17 tRNA(Phe) + 12 tRNA(Pro) + 22 tRNA(Ser) + 10 tRNA(Thr) + 4 tRNA(Trp) + 15 tRNA(Tyr) + 13 tRNA(Val) + YER037W_peptide  (cytoplasm)

18317. r_YER042W_peptide_translation
   742 H2O + 371 ATP + 371 GTP + 10 Ala-tRNA(Ala) + 7 Arg-tRNA(Arg) + 7 Asn-tRNA(Asn) + 14 Asp-tRNA(Asp) + 5 Cys-tRNA(Cys) + 6 Gln-tRNA(Gln) + 12 Glu-tRNA(Glu) + 11 Gly-tRNA(Gly) + 5 His-tRNA(His) + 10 Ile-tRNA(Ile) + 13 Leu-tRNA(Leu) + 18 Lys-tRNA(Lys) + 4 Met-tRNA(Met) + 7 Phe-tRNA(Phe) + 9 Pro-tRNA(Pro) + 13 Ser-tRNA(Ser) + 11 Thr-tRNA(Thr) + 3 Trp-tRNA(Trp) + 12 Tyr-tRNA(Tyr) + 8 Val-tRNA(Val) -> 742 H+ + 742 phosphate + 371 ADP + 371 GDP + 10 tRNA(Ala) + 7 tRNA(Arg) + 7 tRNA(Asn) + 14 tRNA(Asp) + 5 tRNA(Cys) + 6 tRNA(Gln) + 12 tRNA(Glu) + 11 tRNA(Gly) + 5 tRNA(His) + 10 tRNA(Ile) + 13 tRNA(Leu) + 18 tRNA(Lys) + 4 tRNA(Met) + 7 tRNA(Phe) + 9 tRNA(Pro) + 13 tRNA(Ser) + 11 tRNA(Thr) + 3 tRNA(Trp) + 12 tRNA(Tyr) + 8 tRNA(Val) + YER042W_peptide  (cytoplasm)